superpathway of chorismate metabolism in an organism or community that the file does not name
Subsystem of Generated from BioCyc Pathway/Genome Database (SystemsBioinformatics/pub-data), a genome-scale metabolic model of an organism or community that the file does not name. It holds 9 reactions and 10 genes.
The model file names no subsystems; reactions are grouped by the subsystem or pathway that their identifiers have in BiGG, VMH, KEGG or MetaCyc, so a group may be only a fragment of its pathway.

1. ENTDB-RXN, EC 2.7.8.7
   an apo-[EntB aryl-carrier protein] + CoA => a holo-[EntB aryl-carrier protein] + adenosine 3',5'-bisphosphate + H+  (CCO-CYTOSOL)
   Genes: BP2079

2. RXN-15889, EC 2.7.8.7
   an apo-[EntF L-seryl-carrier protein] + CoA <=> a holo-[EntF L-seryl-carrier protein] + adenosine 3',5'-bisphosphate + H+  (CCO-CYTOSOL)
   Genes: BP2079

3. RXN-19477, EC 2.7.8.7
   an apo [peptidyl-carrier protein] + CoA => adenosine 3',5'-bisphosphate + a holo [peptidyl-carrier protein] + H+  (CCO-CYTOSOL)
   Genes: BP2079

4. Geranyl-diphosphate:isopentenyl-diphosphate geranyltrans-transferase, EC 2.5.1.10
   geranyl diphosphate + isopentenyl diphosphate => (2E,6E)-farnesyl diphosphate + diphosphate  (CCO-CYTOSOL)
   Genes: BP2799

5. Isochorismate pyruvate-hydrolase, EC 3.3.2.1
   H2O + isochorismate <=> pyruvate + (2S,3S)-2,3-dihydroxy-2,3-dihydrobenzoate  (CCO-CYTOSOL)
   Genes: (BP0582) or (BP1958)

6. 2-Amino-4-hydroxy-6-(D-erythro-1,2,3-trihydroxypropyl)-7,8-, EC 4.1.2.25
   7,8-dihydroneopterin => glycolaldehyde + 6-(hydroxymethyl)-7,8-dihydropterin  (CCO-CYTOSOL)
   Genes: BP3274

7. ATP:2-amino-4-hydroxy-6-hydroxymethyl-7,8-dihydropteridine, EC 2.7.6.3
   6-(hydroxymethyl)-7,8-dihydropterin + ATP => H+ + (7,8-dihydropterin-6-yl)methyl diphosphate + AMP  (CCO-CYTOSOL)
   Genes: BP0238

8. L-Phenylalanine:2-oxoglutarate aminotransferase, EC 2.6.1.1
   L-phenylalanine + 2-oxoglutarate <=> keto-phenylpyruvate + L-glutamate  (CCO-CYTOSOL)
   Genes: (BP1185) or (BP2858) or (BP1795)

9. chorismate:L-glutamine aminotransferase, EC 2.6.1.85
   chorismate + L-glutamine <=> 4-amino-4-deoxychorismate + L-glutamate  (CCO-CYTOSOL)
   Genes: BP3241